Transport [c, er] in Saccharomyces cerevisiae S288C
Subsystem of The Consensus Genome-Scale Metabolic Model of Yeast (hongzhonglu/digital_cell_course), a genome-scale metabolic model of Saccharomyces cerevisiae S288C. It holds 28 reactions and 4 genes.

1. 1D-myo-inositol 1-phosphate transport (r_1562)
   1D-myo-inositol 1-phosphate [endoplasmic reticulum] <=> 1D-myo-inositol 1-phosphate [cytoplasm]
   MetaNetX MNXR101573

2. ADP transport (r_1645)
   ADP [cytoplasm] <=> ADP [endoplasmic reticulum]
   MetaNetX MNXR95484

3. ATP transport (r_1661)
   ATP [cytoplasm] <=> ATP [endoplasmic reticulum]
   MetaNetX MNXR96140

4. CO2 transport (r_1691)
   CO2 [cytoplasm] <=> CO2 [endoplasmic reticulum]
   MetaNetX MNXR96810

5. coenzyme A transport (r_1698)
   CoA [cytoplasm] <=> CoA [endoplasmic reticulum]
   MetaNetX MNXR96815

6. dolichol phosphate transport (r_1748)
   dolichyl phosphate [cytoplasm] <=> dolichyl phosphate [endoplasmic reticulum]

7. ergosta-5,6,22,24,(28)-tetraen-3beta-ol transport (r_1754)
   ergosta-5,7,22,24(28)-tetraen-3beta-ol [cytoplasm] <=> ergosta-5,7,22,24(28)-tetraen-3beta-ol [endoplasmic reticulum]
   MetaNetX MNXR97951

8. ergosterol transport (r_1758)
   ergosterol [endoplasmic reticulum] <=> ergosterol [cytoplasm]
   MetaNetX MNXR97950

9. H+ diffusion (r_1825)
   H+ [cytoplasm] <=> H+ [endoplasmic reticulum]
   MetaNetX MNXR100765

10. hexacosanoyl-CoA transport (r_1833)
   hexacosanoyl-CoA [cytoplasm] <=> hexacosanoyl-CoA [endoplasmic reticulum]
   MetaNetX MNXR124347

11. mannan transport (r_1932)
   mannan [cytoplasm] <=> mannan [endoplasmic reticulum]
   MetaNetX MNXR101396

12. NADP(+) transport (r_1963)
   NADP(+) [cytoplasm] <=> NADP(+) [endoplasmic reticulum]
   MetaNetX MNXR101896

13. NADPH transport (r_1964)
   NADPH [cytoplasm] <=> NADPH [endoplasmic reticulum]
   MetaNetX MNXR101894

14. O2 transport (r_1977)
   oxygen [cytoplasm] <=> oxygen [endoplasmic reticulum]
   MetaNetX MNXR102090

15. palmitoyl-CoA transport (r_1995)
   palmitoyl-CoA [cytoplasm] <=> palmitoyl-CoA [endoplasmic reticulum]
   MetaNetX MNXR103046

16. squalene transport (r_2053)
   squalene [cytoplasm] <=> squalene [endoplasmic reticulum]
   MetaNetX MNXR104530

17. squalene-2,3-epoxide transport (r_2054)
   (S)-2,3-epoxysqualene [endoplasmic reticulum] <=> (S)-2,3-epoxysqualene [cytoplasm]
   MetaNetX MNXR104505

18. tetracosanoyl-CoA transport (r_2063)
   tetracosanoyl-CoA [cytoplasm] <=> tetracosanoyl-CoA [endoplasmic reticulum]
   MetaNetX MNXR137463

19. water diffusion (r_2094)
   H2O [cytoplasm] <=> H2O [endoplasmic reticulum]
   Genes: AQY2 or AQY1
   MetaNetX MNXR98641

20. long-chain base transport (r_4055)
   long-chain base backbone [endoplasmic reticulum] => long-chain base backbone [cytoplasm]
   Note: pseudo-reaction part of the SLIMEr formalism (PR #112); units in mg/gDWh

21. long-chain base phosphate transport (r_4056)
   long-chain base phosphate backbone [endoplasmic reticulum] => long-chain base phosphate backbone [cytoplasm]
   Note: pseudo-reaction part of the SLIMEr formalism (PR #112); units in mg/gDWh

22. Manganese-transporting ATPase 1 (EC 3.6.3.-) (r_4181)
   ATP [cytoplasm] + H2O [cytoplasm] + Mn(2+) [cytoplasm] <=> ADP [cytoplasm] + H+ [cytoplasm] + phosphate [cytoplasm] + Mn(2+) [endoplasmic reticulum]
   Genes: SPF1
   Note: added after new annotation (PR #142)

23. Zinc transporter YKE4 (r_4194)
   Zn(2+) [cytoplasm] <=> Zn(2+) [endoplasmic reticulum]
   Genes: YKE4
   Note: added after new annotation (PR #142)

24. acetate transport (r_4602)
   acetate [cytoplasm] <=> acetate [endoplasmic reticulum]
   MetaNetX MNXR95431
   Note: added after Gapfilling (PR #185); rhea:27814; unknown transporter

25. O-phosphoethanolamine transport (r_4606)
   H+ [cytoplasm] + O-phosphoethanolamine [cytoplasm] <=> H+ [endoplasmic reticulum] + O-phosphoethanolamine [endoplasmic reticulum]
   MetaNetX MNXR135002
   Note: added after Gapfilling (PR #185); seed:rxn05716; unknown transporter

26. UMP transport (r_4616)
   UMP [cytoplasm] <=> UMP [endoplasmic reticulum]
   MetaNetX MNXR105127
   Note: added after Gapfilling (PR #185); rhea:27926; unknown transporter

27. glutathione transport (r_4618)
   glutathione [cytoplasm] <=> glutathione [endoplasmic reticulum]
   MetaNetX MNXR100449
   Note: added after Gapfilling (PR #185); seed:rxn08677; unknown transporter

28. UDP-D-glucose transport (r_4627)
   UDP-D-glucose [cytoplasm] <=> UDP-D-glucose [endoplasmic reticulum]
   MetaNetX MNXR105071
   Note: added after Gapfilling (PR #185); seed:rxn09353; unknown transporter